# Metabolic pathways - Rhopalosiphum maidis (corn leaf aphid) (part 6 of 9)
KEGG pathway rmd01100
Organism: Rhopalosiphum maidis (corn leaf aphid) (Eukaryotes > Animals > Insects > other Insecta)
Derived from the reference map by orthology, which does not show that the pathway is active here.

[Further reactions]
- Retinol <=> Retinal. Retinol + NADP+ <=> Retinal + NADPH + H+ (R08379, EC 1.1.1.300). Catalysed by dehydrogenase/reductase SDR family member 4: Dhrs4 (113557158); retinol dehydrogenase 12: 113550682, 113554021, 113555286; retinol dehydrogenase 13: 113556089.
- Malonyl-CoA <=> Very-long-chain 3-oxoacyl-CoA. Very-long-chain acyl-CoA + Malonyl-CoA <=> Very-long-chain 3-oxoacyl-CoA + CO2 + CoA (R10825, EC 2.3.1.199). Catalysed by elongation of very long chain fatty acids protein 6: Baldspot; elongation of very long chain fatty acids protein 4: 113548558, 113548560, 113548561, 113548811, 113548877, 113554712; elongation of very long chain fatty acids protein 7: 113550915, 113551165, 113551401, 113554217.
- Acetoacetyl-CoA <=> Acetoacetate. Succinyl-CoA + Acetoacetate <=> Succinate + Acetoacetyl-CoA (R00410, EC 2.8.3.5). Catalysed by 3-oxoacid CoA-transferase: SCOT (113551656).
- Cholesterol <=> 7-Dehydrocholesterol. Cholesterol + Oxygen + NADH + H+ <=> 7-Dehydrocholesterol + NAD+ + 2 H2O (R11007, EC 1.14.19.21). Catalysed by cholesterol 7-desaturase: nvd (113551662).
- Cholesterol <=> 7-Dehydrocholesterol. Cholesterol + Oxygen + NADPH + H+ <=> 7-Dehydrocholesterol + NADP+ + 2 H2O (R11008, EC 1.14.19.21). Catalysed by cholesterol 7-desaturase: nvd.
- 24-Methylenecholesterol <=> 24-epi-Campesterol. 24-Methylenecholesterol + NADPH + H+ <=> 24-epi-Campesterol + NADP+ (R11096, EC 1.3.1.-). Catalysed by Delta24-sterol reductase: 113553420, 113557349.
- Carnosine <=> beta-Alanyl-N(pi)-methyl-L-histidine. S-Adenosyl-L-methionine + Carnosine <=> S-Adenosyl-L-homocysteine + beta-Alanyl-N(pi)-methyl-L-histidine (R02144, EC 2.1.1.22). Catalysed by carnosine N-methyltransferase: 113559381.
- beta-Alanine <=> Carnosine. Carnosine + H2O <=> beta-Alanine + L-Histidine (R01166, EC 3.4.13.18). Catalysed by cytosolic nonspecific dipeptidase: 113553511, 113553512.
- 3-Oxopropanoate <=> beta-Alanine. beta-Alanine + 2-Oxoglutarate <=> 3-Oxopropanoate + L-Glutamate (R00908, EC 2.6.1.19). Catalysed by 4-aminobutyrate aminotransferase / (S)-3-amino-2-methylpropionate transaminase: Gabat.
- Propanoyl-CoA <=> (S)-Methylmalonyl-CoA. (S)-Methylmalonyl-CoA <=> Propanoyl-CoA + CO2 (R00923, EC 4.1.1.-). Catalysed by ethylmalonyl-CoA/methylmalonyl-CoA decarboxylase: 113558438, 113558439.
- Methylmalonate <=> (R)-Methylmalonyl-CoA. Methylmalonate + CoA + ATP <=> (R)-Methylmalonyl-CoA + AMP + Diphosphate (R03383, EC 6.2.1.-). Catalysed by malonyl-CoA/methylmalonyl-CoA synthetase: Acsf3 (113547994).
- Propanoyl-CoA <=> 2-Methylacetoacetyl-CoA. Propanoyl-CoA + Acetyl-CoA <=> CoA + 2-Methylacetoacetyl-CoA (R00927, EC 2.3.1.16). Catalysed by acetyl-CoA acyltransferase 2: yip2; acetyl-CoA acyltransferase: Mtpbeta.
- Propanoyl-CoA <=> Enzyme N6-(S-propyldihydrolipoyl)lysine. Propanoyl-CoA + Enzyme N6-(dihydrolipoyl)lysine <=> CoA + Enzyme N6-(S-propyldihydrolipoyl)lysine (R10998, EC 2.3.1.168). Catalysed by 2-oxoisovalerate dehydrogenase E2 component (dihydrolipoyl transacylase): Dbct.
- L-Glutamate <=> L-Glutamine. L-Glutamine + H2O <=> L-Glutamate + Ammonia (R00256, EC 6.3.5.5). Catalysed by carbamoyl-phosphate synthase / aspartate carbamoyltransferase / dihydroorotase: rudimentary.
- 2-Oxoglutaramate <=> 2-Oxoglutarate. 2-Oxoglutaramate + H2O <=> 2-Oxoglutarate + Ammonia (R00269, EC 3.5.1.3). Catalysed by omega-amidase: 113553734, 113554074.
- 2-Oxoglutarate <=> L-Glutamate. 2 L-Glutamate + NAD+ <=> L-Glutamine + 2-Oxoglutarate + NADH + H+ (R00093, EC 1.4.1.14). Catalysed by glutamate synthase (NADH): 113555018.
- L-Glutamate <=> (S)-1-Pyrroline-5-carboxylate. (S)-1-Pyrroline-5-carboxylate + NAD+ + 2 H2O <=> L-Glutamate + NADH + H+ (R00707, EC 1.2.1.88). Catalysed by 1-pyrroline-5-carboxylate dehydrogenase: P5CDh1.
- 2-Oxoglutarate <=> L-Glutamate. L-Glutamate + NAD+ + H2O <=> 2-Oxoglutarate + Ammonia + NADH + H+ (R00243, EC 1.4.1.3). Catalysed by glutamate dehydrogenase (NAD(P)+): Gdh.
- Glyoxylate <=> Glycolate. Glycolate + NADP+ <=> Glyoxylate + NADPH + H+ (R00465, EC 1.1.1.79). Catalysed by glyoxylate/hydroxypyruvate reductase: 113555888, 113555889.
- Glyoxylate <=> (4R)-4-Hydroxy-2-oxoglutarate. (4R)-4-Hydroxy-2-oxoglutarate <=> Pyruvate + Glyoxylate (R00471, EC 4.1.3.16). Catalysed by 4-hydroxy-2-oxoglutarate aldolase: 113549091.
- (4R)-4-Hydroxy-2-oxoglutarate <=> L-erythro-4-Hydroxyglutamate. L-erythro-4-Hydroxyglutamate + 2-Oxoglutarate <=> (4R)-4-Hydroxy-2-oxoglutarate + L-Glutamate (R05052, EC 2.6.1.1). Catalysed by aspartate aminotransferase, cytoplasmic: Got1, 113553543, 113553943; aspartate aminotransferase, mitochondrial: Got2.
- L-erythro-4-Hydroxyglutamate <=> L-1-Pyrroline-3-hydroxy-5-carboxylate. L-1-Pyrroline-3-hydroxy-5-carboxylate + NAD+ + 2 H2O <=> L-erythro-4-Hydroxyglutamate + NADH + H+ (R04444, EC 1.2.1.88). Catalysed by 1-pyrroline-5-carboxylate dehydrogenase: P5CDh1.
- L-erythro-4-Hydroxyglutamate <=> L-1-Pyrroline-3-hydroxy-5-carboxylate. L-1-Pyrroline-3-hydroxy-5-carboxylate + NADP+ + 2 H2O <=> L-erythro-4-Hydroxyglutamate + NADPH + H+ (R04445, EC 1.2.1.88). Catalysed by 1-pyrroline-5-carboxylate dehydrogenase: P5CDh1.
- L-erythro-4-Hydroxyglutamate <=> L-4-Hydroxyglutamate semialdehyde. L-erythro-4-Hydroxyglutamate + NADH + H+ <=> L-4-Hydroxyglutamate semialdehyde + NAD+ + H2O (R05051, EC 1.2.1.88). Catalysed by 1-pyrroline-5-carboxylate dehydrogenase: P5CDh1.
- Pyridoxine <=> Pyridoxine phosphate. ATP + Pyridoxine <=> ADP + Pyridoxine phosphate (R01909, EC 2.7.1.35). Catalysed by pyridoxine kinase: 113554334.
- Pyridoxine <=> Pyridoxine phosphate. Pyridoxine + Orthophosphate <=> Pyridoxine phosphate + H2O (R01911, EC 3.1.3.74). Catalysed by pyridoxal phosphate phosphatase PHOSPHO2: 113550143.
- Hydroxypyruvate <=> 2-Hydroxy-3-oxopropanoate (R01394, EC 5.3.1.22). Catalysed by hydroxypyruvate isomerase: Gip (113556519).
- Glycine <=> L-Threonine. L-Threonine <=> Glycine + Acetaldehyde (R00751, EC 4.1.2.48). Catalysed by threonine aldolase: 113548468, 113561203.
- Acetate <=> Acetyl adenylate. ATP + Acetate <=> Diphosphate + Acetyl adenylate (R00316, EC 6.2.1.1). Catalysed by acetyl-CoA synthetase: AcCoAS.
- Acetyl adenylate <=> Acetyl-CoA. Acetyl adenylate + CoA <=> AMP + Acetyl-CoA (R00236, EC 6.2.1.1). Catalysed by acetyl-CoA synthetase: AcCoAS.
- Acetaldehyde <=> Acetate. Acetaldehyde + NAD+ + H2O <=> Acetate + NADH + H+ (R00710, EC 1.2.1.3). Catalysed by aldehyde dehydrogenase (NAD+): 113550107, Aldh, 113555703, Aldh-III; aldehyde dehydrogenase family 7 member A1: Aldh7A1.
- Acetyl phosphate <=> Acetate. Acetyl phosphate + H2O <=> Acetate + Orthophosphate (R00317, EC 3.6.1.7). Catalysed by acylphosphatase: 113548822, 113557137.
- Pyruvate <=> Acetyl-CoA. Pyruvate + CoA + NAD+ <=> Acetyl-CoA + CO2 + NADH + H+ (R00209, EC 1.2.1.104). Catalysed by pyruvate dehydrogenase E1 component subunit alpha: 113550401, 113557042; pyruvate dehydrogenase E1 component subunit beta: Pdhb (113554774); dihydrolipoyl dehydrogenase: 113550706; pyruvate dehydrogenase E2 component (dihydrolipoyllysine-residue acetyltransferase): muc (113552197), 113553647.
- Pyruvate <=> L-Cysteine. L-Cysteine + H2O <=> Hydrogen sulfide + Pyruvate + Ammonia (R00782, EC 4.4.1.1, 4.4.1.13). Catalysed by kynurenine---oxoglutarate transaminase / cysteine-S-conjugate beta-lyase / glutamine---phenylpyruvate transaminase: 113555643, 113556497; cystathionine gamma-lyase: Cth, 113561314.
- L-Cystine <=> Thiocysteine. L-Cystine + H2O <=> Pyruvate + Ammonia + Thiocysteine (R02408, EC 4.4.1.1, 4.4.1.13). Catalysed by kynurenine---oxoglutarate transaminase / cysteine-S-conjugate beta-lyase / glutamine---phenylpyruvate transaminase: 113555643, 113556497; cystathionine gamma-lyase: Cth, 113561314.
- L-Cysteate <=> 3-Sulfopyruvate. L-Cysteate + 2-Oxoglutarate <=> 3-Sulfopyruvate + L-Glutamate (R02433, EC 2.6.1.1). Catalysed by aspartate aminotransferase, cytoplasmic: Got1, 113553543, 113553943; aspartate aminotransferase, mitochondrial: Got2.
- 3-Sulfinylpyruvate <=> 3-Sulfino-L-alanine. 3-Sulfino-L-alanine + 2-Oxoglutarate <=> 3-Sulfinylpyruvate + L-Glutamate (R02619, EC 2.6.1.1). Catalysed by aspartate aminotransferase, cytoplasmic: Got1, 113553543, 113553943; aspartate aminotransferase, mitochondrial: Got2.
- 3-Sulfino-L-alanine <=> L-Cysteine. L-Cysteine + Oxygen <=> 3-Sulfino-L-alanine (R00893, EC 1.13.11.20). Catalysed by cysteine dioxygenase: 113549948.
- L-Cysteine + [Enzyme]-cysteine <=> [Enzyme]-S-sulfanylcysteine. [Enzyme]-cysteine + L-Cysteine <=> [Enzyme]-S-sulfanylcysteine + L-Alanine (R07460, EC 2.8.1.7). Catalysed by cysteine desulfurase: Nfs1 (113551312).
- 3-Sulfino-L-alanine <=> Hypotaurine. 3-Sulfino-L-alanine <=> Hypotaurine + CO2 (R02466, EC 4.1.1.15, 4.1.1.29). Catalysed by glutamate decarboxylase: Gad1; sulfinoalanine decarboxylase / aspartate 1-decarboxylase: 113551327.
- Taurine <=> L-Cysteate. L-Cysteate <=> Taurine + CO2 (R01682, EC 4.1.1.15, 4.1.1.29). Catalysed by glutamate decarboxylase: Gad1; sulfinoalanine decarboxylase / aspartate 1-decarboxylase: 113551327.
- Mercaptopyruvate <=> L-Cysteine. L-Cysteine + 2-Oxoglutarate <=> Mercaptopyruvate + Glutamate (R00896, EC 2.6.1.1). Catalysed by aspartate aminotransferase, cytoplasmic: Got1, 113553543, 113553943; aspartate aminotransferase, mitochondrial: Got2.
- Phosphoenolpyruvate <=> Pyruvate. Nucleoside triphosphate + Pyruvate <=> NDP + Phosphoenolpyruvate (R02320, EC 2.7.1.40). Catalysed by pyruvate kinase: 113549385, 113550718, 113559067, 113559072.
- 2-Oxoglutarate <=> Succinyl-CoA. 2-Oxoglutarate + CoA + NAD+ <=> Succinyl-CoA + CO2 + NADH + H+ (R08549, EC 1.2.1.105). Catalysed by 2-oxoglutarate dehydrogenase E1 component: Nc73EF; dihydrolipoyl dehydrogenase: 113550706; 2-oxoglutarate dehydrogenase E2 component (dihydrolipoamide succinyltransferase): 113551909.
- Desmosterol <=> Cholesterol. Cholesterol + NADP+ <=> Desmosterol + H+ + NADPH (R01457, EC 1.3.1.72). Catalysed by Delta24-sterol reductase: 113553420, 113557349.
- 7-Dehydrodesmosterol <=> 7-Dehydrocholesterol. 7-Dehydrodesmosterol + NADPH + H+ <=> 7-Dehydrocholesterol + NADP+ (R07507, EC 1.3.1.72). Catalysed by Delta24-sterol reductase: 113553420, 113557349.
- Lathosterol <=> 5alpha-Cholesta-7,24-dien-3beta-ol. Lathosterol + NADP+ <=> 5alpha-Cholesta-7,24-dien-3beta-ol + NADPH + H+ (R05703, EC 1.3.1.72). Catalysed by Delta24-sterol reductase: 113553420, 113557349.
- 2-Methylpropanoyl-CoA <=> 2-Methylprop-2-enoyl-CoA. 2-Methylpropanoyl-CoA + Acceptor <=> 2-Methylprop-2-enoyl-CoA + Reduced acceptor (R02661, EC 1.3.8.1, 1.3.8.5, 1.3.8.7). Catalysed by butyryl-CoA dehydrogenase: 113548102, Arc42; acyl-CoA dehydrogenase: Mcad; short-chain 2-methylacyl-CoA dehydrogenase: 113551881.
- 2-Methylprop-2-enoyl-CoA <=> (S)-3-Hydroxyisobutyryl-CoA. 2-Methylprop-2-enoyl-CoA + H2O <=> (S)-3-Hydroxyisobutyryl-CoA (R04224, EC 4.2.1.17). Catalysed by enoyl-CoA hydratase: Echs1; enoyl-CoA hydratase / long-chain 3-hydroxyacyl-CoA dehydrogenase: Mtpalpha.
- (S)-3-Hydroxyisobutyryl-CoA <=> (S)-3-Hydroxyisobutyrate. (S)-3-Hydroxyisobutyryl-CoA + H2O <=> CoA + (S)-3-Hydroxyisobutyrate (R05064, EC 3.1.2.4). Catalysed by 3-hydroxyisobutyryl-CoA hydrolase: Hibch.
- (S)-3-Hydroxyisobutyrate <=> (S)-Methylmalonate semialdehyde. (S)-3-Hydroxyisobutyrate + NAD+ <=> (S)-Methylmalonate semialdehyde + NADH + H+ (R05066, EC 1.1.1.31). Catalysed by 3-hydroxyisobutyrate dehydrogenase: 113551301.
- (S)-Methylmalonate semialdehyde <=> Propanoyl-CoA. (S)-Methylmalonate semialdehyde + CoA + NAD+ <=> Propanoyl-CoA + CO2 + NADH + H+ (R00935, EC 1.2.1.27). Catalysed by malonate-semialdehyde dehydrogenase (acetylating) / methylmalonate-semialdehyde dehydrogenase: 113552719.
- (S)-Methylmalonate semialdehyde <=> Methylmalonate. (S)-Methylmalonate semialdehyde + NAD+ + H2O <=> Methylmalonate + NADH + H+ (R03869, EC 1.2.1.3). Catalysed by aldehyde dehydrogenase (NAD+): 113550107, Aldh, 113555703, Aldh-III; aldehyde dehydrogenase family 7 member A1: Aldh7A1.
- (S)-Methylmalonate semialdehyde <=> L-3-Aminoisobutanoate. L-3-Aminoisobutanoate + 2-Oxoglutarate <=> (S)-Methylmalonate semialdehyde + L-Glutamate (R04188, EC 2.6.1.22). Catalysed by 4-aminobutyrate aminotransferase / (S)-3-amino-2-methylpropionate transaminase: Gabat.
- 2-Methylpropanoyl-CoA <=> [Dihydrolipoyllysine-residue (2-methylpropanoyl)transferase] S-(2-methylpropanoyl)dihydrolipoyllysine. 2-Methylpropanoyl-CoA + Enzyme N6-(dihydrolipoyl)lysine <=> CoA + [Dihydrolipoyllysine-residue (2-methylpropanoyl)transferase] S-(2-methylpropanoyl)dihydrolipoyllysine (R02662, EC 2.3.1.168). Catalysed by 2-oxoisovalerate dehydrogenase E2 component (dihydrolipoyl transacylase): Dbct.
- (9Z,12Z,15Z)-Octadecatrienoic acid <=> Phosphatidylcholine. Phosphatidylcholine + H2O <=> 1-Acyl-sn-glycero-3-phosphocholine + (9Z,12Z,15Z)-Octadecatrienoic acid (R07859, EC 3.1.1.4). Catalysed by secretory phospholipase A2: 113550922, GIIIspla2 (113551652), 113557098; phospholipase B1, membrane-associated: 113557050; calcium-independent phospholipase A2: iPLA2-VIA (113560473).
- Phosphatidylcholine <=> Phosphatidylserine. Phosphatidylcholine + L-Serine <=> Phosphatidylserine + Choline (R07377). Catalysed by phosphatidylserine synthase 1: l(3)77CDf (113557352).
- Phenylpyruvate <=> 2-Hydroxy-3-phenylpropenoate (R01378, EC 5.3.2.1). Catalysed by phenylpyruvate tautomerase: 113549713, 113551009, 113552179, 113553129, 113554219, 113560834.
- L-Phenylalanine <=> Phenethylamine. L-Phenylalanine <=> Phenethylamine + CO2 (R00699, EC 4.1.1.28). Catalysed by aromatic-L-amino-acid/L-tryptophan decarboxylase: 113553756, 113555573.
- L-Phenylalanine <=> L-Tyrosine. Tetrahydrobiopterin + L-Phenylalanine + Oxygen <=> Dihydrobiopterin + L-Tyrosine + H2O (R01795, EC 1.14.16.1). Catalysed by phenylalanine-4-hydroxylase: 113555257.
- 3-(4-Hydroxyphenyl)pyruvate <=> 2-Hydroxy-3-(4-hydroxyphenyl)propenoate (R03342, EC 5.3.2.1). Catalysed by phenylpyruvate tautomerase: 113549713, 113551009, 113552179, 113553129, 113554219, 113560834.
- Caffeate <=> Caffeoyl-CoA. ATP + Caffeate + CoA <=> AMP + Diphosphate + Caffeoyl-CoA (R01943, EC 6.2.1.12). Catalysed by 4-coumarate--CoA ligase: 113548855, pdgy, 113555308, 113558191, 113558656, 113559321.
- Ferulate <=> Feruloyl-CoA. ATP + Ferulate + CoA <=> AMP + Diphosphate + Feruloyl-CoA (R02194, EC 6.2.1.12). Catalysed by 4-coumarate--CoA ligase: 113548855, pdgy, 113555308, 113558191, 113558656, 113559321.
- Sinapate <=> Sinapoyl-CoA. ATP + Sinapate + CoA <=> AMP + Diphosphate + Sinapoyl-CoA (R02221, EC 6.2.1.12). Catalysed by 4-coumarate--CoA ligase: 113548855, pdgy, 113555308, 113558191, 113558656, 113559321.
- 5-Hydroxyferulic acid <=> 5-Hydroxyferuloyl-CoA. 5-Hydroxyferulic acid + CoA + ATP <=> 5-Hydroxyferuloyl-CoA + AMP + Diphosphate (R06583, EC 6.2.1.12). Catalysed by 4-coumarate--CoA ligase: 113548855, pdgy, 113555308, 113558191, 113558656, 113559321.
- 4-Coumaryl alcohol <=> p-Hydroxyphenyl lignin (R04007, EC 1.11.1.7). Catalysed by peroxidase: 113551527; peroxiredoxin 6: 113554732.
- Coniferyl alcohol <=> Guaiacyl lignin (R02596, EC 1.11.1.7). Catalysed by peroxidase: 113551527; peroxiredoxin 6: 113554732.
- Sinapyl alcohol <=> Syringyl lignin (R03919, EC 1.11.1.7). Catalysed by peroxidase: 113551527; peroxiredoxin 6: 113554732.
- 2,3-Bisphospho-D-glycerate <=> 2-Phospho-D-glycerate. 2,3-Bisphospho-D-glycerate + H2O <=> 2-Phospho-D-glycerate + Orthophosphate (R09532, EC 3.1.3.80). Catalysed by multiple inositol-polyphosphate phosphatase / 2,3-bisphosphoglycerate 3-phosphatase: 113548047, 113548990, 113553445, 113555936, 113560731.
- D-Ribulose 5-phosphate <=> D-Ribulose. ATP + D-Ribulose <=> ADP + D-Ribulose 5-phosphate (R01526, EC 2.7.1.47). Catalysed by D-ribulokinase: 113549979.
- GMP <=> GDP. GDP + H2O <=> GMP + Orthophosphate (R00328, EC 3.6.1.6). Catalysed by ectonucleoside triphosphate diphosphohydrolase 5/6: 113551123, 113554506, 113556152; soluble calcium-activated nucleotidase 1: 113556652, 113561078.
- GDP <=> GTP. GTP + Pyruvate <=> GDP + Phosphoenolpyruvate (R00430, EC 2.7.1.40). Catalysed by pyruvate kinase: 113549385, 113550718, 113559067, 113559072.
- GTP <=> 3',5'-Cyclic GMP. GTP <=> 3',5'-Cyclic GMP + Diphosphate (R00434, EC 4.6.1.1, 4.6.1.2). Catalysed by guanylate cyclase, other: 113547828, 113549861, 113550308, 113550961; adenylate cyclase 1: 113559605; adenylate cyclase 2: Adcy2 (113553384); adenylate cyclase 3: Ac3 (113555842); adenylate cyclase 5: 113549620; adenylate cyclase 8: 113561352; guanylate cyclase soluble subunit alpha: Gycalpha99B (113556210); guanylate cyclase soluble subunit beta: Gycbeta100B (113549695); atrial natriuretic peptide receptor 1: 113552126, 113555129.
- 3',5'-Cyclic GMP <=> GMP. 3',5'-Cyclic GMP + H2O <=> GMP (R01234, EC 3.1.4.17, 3.1.4.35). Catalysed by dual 3',5'-cyclic-AMP and -GMP phosphodiesterase 11: 113552380, 113559385; calcium/calmodulin-dependent 3',5'-cyclic nucleotide phosphodiesterase: 113555960; retinal rod rhodopsin-sensitive cGMP 3',5'-cyclic phosphodiesterase subunit delta: PrBP (113549137), 113558920; cGMP-specific 3',5'-cyclic phosphodiesterase, invertebrate: 113551005.
- Xanthosine 5'-phosphate <=> Xanthosine. Xanthosine 5'-phosphate + H2O <=> Xanthosine + Orthophosphate (R02719, EC 3.1.3.5). Catalysed by 5'-nucleotidase: 113550362, Nt5b; 5'-nucleotidase: 113554424, 113554937, 113555652, 113556104.
- 1,7-Dimethylxanthine <=> 1,7-Dimethyluric acid. 1,7-Dimethylxanthine + Oxygen + H2O <=> 1,7-Dimethyluric acid + Hydrogen peroxide (R07977, EC 1.17.3.2). Catalysed by xanthine dehydrogenase/oxidase: ry.
- dGTP <=> dGMP. dGTP + H2O <=> dGMP + Diphosphate (R01855, EC 3.6.1.-). Catalysed by XTP/dITP diphosphohydrolase: 113558440.
- Deoxyguanosine <=> dGMP. ATP + Deoxyguanosine <=> ADP + dGMP (R01967, EC 2.7.1.145). Catalysed by deoxynucleoside kinase: 113555271, 113560575.
- Deoxyguanosine <=> dGMP. dGMP + H2O <=> Deoxyguanosine + Orthophosphate (R01968, EC 3.1.3.5). Catalysed by 5'-nucleotidase: 113550362, Nt5b; 5'-nucleotidase: 113554424, 113554937, 113555652, 113556104.
- Dihydrofolate <=> Folate. Dihydrofolate + NAD+ <=> Folate + NADH + H+ (R02235, EC 1.5.1.3). Catalysed by dihydrofolate reductase: Dhfr.
- Folate <=> Tetrahydrofolate. Tetrahydrofolate + 2 NAD+ <=> Folate + 2 NADH + 2 H+ (R00937, EC 1.5.1.3). Catalysed by dihydrofolate reductase: Dhfr.
- Tetrahydrofolate <=> 10-Formyltetrahydrofolate. 10-Formyltetrahydrofolate + NADP+ + H2O <=> Tetrahydrofolate + CO2 + NADPH + H+ (R00941, EC 1.5.1.6). Catalysed by formyltetrahydrofolate dehydrogenase: 113551508.
- Folinic acid <=> 5,10-Methenyltetrahydrofolate. ATP + Folinic acid + H+ <=> ADP + Orthophosphate + 5,10-Methenyltetrahydrofolate (R02301, EC 6.3.3.2). Catalysed by 5-formyltetrahydrofolate cyclo-ligase: Mthfs (113553417).
- Tetrahydrofolate <=> 10-Formyltetrahydrofolate. L-Methionyl-tRNA + 10-Formyltetrahydrofolate <=> Tetrahydrofolate + N-Formylmethionyl-tRNA (R03940, EC 2.1.2.9). Catalysed by methionyl-tRNA formyltransferase: 113548617.
- Tetrahydrofolate <=> 5,10-Methenyltetrahydrofolate. 5'-Phosphoribosylglycinamide + 5,10-Methenyltetrahydrofolate + H2O <=> 5'-Phosphoribosyl-N-formylglycinamide + Tetrahydrofolate (R04326, EC 2.1.2.2). Catalysed by phosphoribosylamine--glycine ligase / phosphoribosylglycinamide formyltransferase / phosphoribosylformylglycinamidine cyclo-ligase: Gart.
- Folate <=> Tetrahydrofolate. Tetrahydrofolate + 2 NADP+ <=> Folate + 2 NADPH + 2 H+ (R00940, EC 1.5.1.3). Catalysed by dihydrofolate reductase: Dhfr.
- Dihydrofolate <=> Folate. Dihydrofolate + NADP+ <=> Folate + NADPH + H+ (R02236, EC 1.5.1.3). Catalysed by dihydrofolate reductase: Dhfr.
- Methanethiol <=> Hydrogen sulfide. Methanethiol + Oxygen + H2O <=> Hydrogen sulfide + Formaldehyde + Hydrogen peroxide (R01851, EC 1.8.3.4). Catalysed by methanethiol oxidase: 113552696.
- AMP <=> Adenosine. ATP + Adenosine <=> ADP + AMP (R00185, EC 2.7.1.20). Catalysed by adenosine kinase: 113557680, 113560285.
- AMP <=> Adenine. AMP + Diphosphate <=> Adenine + 5-Phospho-alpha-D-ribose 1-diphosphate (R00190, EC 2.4.2.7). Catalysed by adenine phosphoribosyltransferase: 113552835, 113553447.
- P1,P4-Bis(5'-adenosyl)tetraphosphate <=> ATP. P1,P4-Bis(5'-adenosyl)tetraphosphate + H2O <=> ATP + AMP (R00184, EC 3.6.1.17). Catalysed by bis(5'-nucleosidyl)-tetraphosphatase: Apf (113553176).
- ATP <=> 3',5'-Cyclic AMP. ATP <=> 3',5'-Cyclic AMP + Diphosphate (R00089, EC 4.6.1.1). Catalysed by adenylate cyclase 1: 113559605; adenylate cyclase 2: Adcy2; adenylate cyclase 3: Ac3; adenylate cyclase 5: 113549620; adenylate cyclase 8: 113561352.
- 3',5'-Cyclic AMP <=> AMP. 3',5'-Cyclic AMP + H2O <=> AMP (R00191, EC 3.1.4.17, 3.1.4.53). Catalysed by cAMP-specific phosphodiesterase 4: 113549416, dnc (113554952); dual 3',5'-cyclic-AMP and -GMP phosphodiesterase 11: 113552380, 113559385; calcium/calmodulin-dependent 3',5'-cyclic nucleotide phosphodiesterase: 113555960; high affinity cAMP-specific and IBMX-insensitive 3',5'-cyclic phosphodiesterase 8: 113551191.
- dATP <=> dADP. dATP + Pyruvate <=> dADP + Phosphoenolpyruvate (R01138, EC 2.7.1.40). Catalysed by pyruvate kinase: 113549385, 113550718, 113559067, 113559072.
- dADP <=> dAMP. ATP + dAMP <=> ADP + dADP (R01547, EC 2.7.4.3). Catalysed by adenylate kinase: 113552544, Ak1; adenylate kinase: Ak6; adenylate/nucleoside-diphosphate kinase: 113548359.
- dAMP <=> Deoxyadenosine. dAMP + H2O <=> Deoxyadenosine + Orthophosphate (R02088, EC 3.1.3.5). Catalysed by 5'-nucleotidase: 113550362, Nt5b; 5'-nucleotidase: 113554424, 113554937, 113555652, 113556104.
- dAMP <=> Deoxyadenosine. ATP + Deoxyadenosine <=> ADP + dAMP (R02089, EC 2.7.1.145). Catalysed by deoxynucleoside kinase: 113555271, 113560575.
- Hydrogen sulfide <=> S-Sulfanylglutathione. Hydrogen sulfide + Glutathione + Quinone <=> S-Sulfanylglutathione + Hydroquinone (R11929, EC 1.8.5.8). Catalysed by eukaryotic sulfide quinone oxidoreductase: Sqor (113559336).
- S-Sulfanylglutathione <=> Sulfite. S-Sulfanylglutathione + Oxygen + H2O <=> Glutathione + Sulfite (R08678, EC 1.13.11.18). Catalysed by sulfur dioxygenase: 113548121, sprt (113552393).
- 1-(5'-Phosphoribosyl)-5-amino-4-imidazolecarboxamide <=> 5-Amino-4-imidazolecarboxyamide. 1-(5'-Phosphoribosyl)-5-amino-4-imidazolecarboxamide + Diphosphate <=> 5-Amino-4-imidazolecarboxyamide + 5-Phospho-alpha-D-ribose 1-diphosphate (R04378, EC 2.4.2.7). Catalysed by adenine phosphoribosyltransferase: 113552835, 113553447.
- IMP <=> GMP. IMP + Ammonia + NADP+ <=> GMP + NADPH + H+ (R01134, EC 1.7.1.7). Catalysed by GMP reductase: 113547757.
- Dimethylallyl diphosphate <=> tRNA containing 6-isopentenyladenosine. Dimethylallyl diphosphate + tRNA adenine <=> Diphosphate + tRNA containing 6-isopentenyladenosine (R01122, EC 2.5.1.75). Catalysed by tRNA dimethylallyltransferase: 113552737.
- 3-Methyl-2-oxobutanoic acid <=> [Dihydrolipoyllysine-residue (2-methylpropanoyl)transferase] S-(2-methylpropanoyl)dihydrolipoyllysine. 3-Methyl-2-oxobutanoic acid + Enzyme N6-(lipoyl)lysine <=> [Dihydrolipoyllysine-residue (2-methylpropanoyl)transferase] S-(2-methylpropanoyl)dihydrolipoyllysine + CO2 (R01701, EC 1.2.4.4). Catalysed by 2-oxoisovalerate dehydrogenase E1 component subunit alpha: BckdhA; 2-oxoisovalerate dehydrogenase E1 component subunit beta: 113551481, 113555115.
- 2-Oxobutanoate <=> 2-(alpha-Hydroxypropyl)thiamine diphosphate. 2-Oxobutanoate + Thiamin diphosphate <=> 2-(alpha-Hydroxypropyl)thiamine diphosphate + CO2 (R10996, EC 1.2.4.4). Catalysed by 2-oxoisovalerate dehydrogenase E1 component subunit alpha: BckdhA; 2-oxoisovalerate dehydrogenase E1 component subunit beta: 113551481, 113555115.
- 2-(alpha-Hydroxypropyl)thiamine diphosphate <=> Enzyme N6-(S-propyldihydrolipoyl)lysine. 2-(alpha-Hydroxypropyl)thiamine diphosphate + Enzyme N6-(lipoyl)lysine <=> Enzyme N6-(S-propyldihydrolipoyl)lysine + Thiamin diphosphate (R10997, EC 1.2.4.4). Catalysed by 2-oxoisovalerate dehydrogenase E1 component subunit alpha: BckdhA; 2-oxoisovalerate dehydrogenase E1 component subunit beta: 113551481, 113555115.
- (S)-3-Methyl-2-oxopentanoic acid <=> [Dihydrolipoyllysine-residue (2-methylpropanoyl)transferase] S-(2-methylbutanoyl)dihydrolipoyllysine. (S)-3-Methyl-2-oxopentanoic acid + Enzyme N6-(lipoyl)lysine <=> [Dihydrolipoyllysine-residue (2-methylpropanoyl)transferase] S-(2-methylbutanoyl)dihydrolipoyllysine + CO2 (R04225, EC 1.2.4.4). Catalysed by 2-oxoisovalerate dehydrogenase E1 component subunit alpha: BckdhA; 2-oxoisovalerate dehydrogenase E1 component subunit beta: 113551481, 113555115.
- (S)-2-Methylbutanoyl-CoA <=> [Dihydrolipoyllysine-residue (2-methylpropanoyl)transferase] S-(2-methylbutanoyl)dihydrolipoyllysine. (S)-2-Methylbutanoyl-CoA + Enzyme N6-(dihydrolipoyl)lysine <=> CoA + [Dihydrolipoyllysine-residue (2-methylpropanoyl)transferase] S-(2-methylbutanoyl)dihydrolipoyllysine (R03174, EC 2.3.1.168). Catalysed by 2-oxoisovalerate dehydrogenase E2 component (dihydrolipoyl transacylase): Dbct.
- D-Fructose <=> D-Fructose 6-phosphate. ATP + D-Fructose <=> ADP + D-Fructose 6-phosphate (R00760, EC 2.7.1.1). Catalysed by hexokinase: 113550015, 113555975, 113558811.
- D-Fructose 1-phosphate <=> Glycerone phosphate. D-Fructose 1-phosphate <=> Glycerone phosphate + D-Glyceraldehyde (R02568, EC 4.1.2.13). Catalysed by fructose-bisphosphate aldolase, class I: Ald1.
- alpha-D-Glucose <=> beta-D-Glucose (R01602, EC 5.1.3.3). Catalysed by aldose 1-epimerase: 113556919.
- beta-D-Glucose <=> beta-D-Glucose 6-phosphate. ATP + beta-D-Glucose <=> ADP + beta-D-Glucose 6-phosphate (R01600, EC 2.7.1.1). Catalysed by hexokinase: 113550015, 113555975, 113558811.
- (Man)1 (Ser/Thr)1 <=> (GlcNAc)1 (Man)1 (Ser/Thr)1. UDP-N-acetyl-D-glucosamine + G13027 <=> UDP + G13026 (R07619, EC 2.4.1.-). Catalysed by beta-1,2-N-acetylglucosaminyltransferase: 113559650.
- CMP <=> Cytidine. CMP + H2O <=> Cytidine + Orthophosphate (R00511, EC 3.1.3.5, 3.1.3.91). Catalysed by 5'-nucleotidase: 113550362, Nt5b; 5'-nucleotidase: 113554424, 113554937, 113555652, 113556104; 7-methylguanosine nucleotidase: 113559769, 113559812, 113560272.
- Cytidine <=> Uridine. Cytidine + H2O <=> Uridine + Ammonia (R01878, EC 3.5.4.5). Catalysed by cytidine deaminase: 113548716.
- Malonate <=> Malonyl-CoA. ATP + Malonate + CoA <=> AMP + Diphosphate + Malonyl-CoA (R12300, EC 6.2.1.76, 6.2.1.-). Catalysed by malonyl-CoA/methylmalonyl-CoA synthetase: Acsf3.
- Uracil <=> Pseudouridine 5'-phosphate. Uracil + D-Ribose 5-phosphate <=> Pseudouridine 5'-phosphate + H2O (R01055, EC 4.2.1.70). Catalysed by pseudouridylate synthase / pseudouridine kinase: 113549185.
- CMP <=> Cytidine. ATP + Cytidine <=> ADP + CMP (R00513, EC 2.7.1.48). Catalysed by uridine kinase: Uck (113551030), l(2)k01209 (113552190).
- CMP <=> Cytidine. UTP + Cytidine <=> UDP + CMP (R00516). Catalysed by uridine kinase: Uck, l(2)k01209.
- CMP <=> Cytidine. GTP + Cytidine <=> GDP + CMP (R00517, EC 2.7.1.48). Catalysed by uridine kinase: Uck, l(2)k01209.
- CMP <=> Cytidine. dATP + Cytidine <=> dADP + CMP (R01548). Catalysed by uridine kinase: Uck, l(2)k01209.
- CMP <=> Cytidine. dGTP + Cytidine <=> dGDP + CMP (R02091). Catalysed by uridine kinase: Uck, l(2)k01209.
- CMP <=> Cytidine. dCTP + Cytidine <=> dCDP + CMP (R02371). Catalysed by uridine kinase: Uck, l(2)k01209.
- CMP <=> Cytidine. dUTP + Cytidine <=> dUDP + CMP (R02372). Catalysed by uridine kinase: Uck, l(2)k01209.
- CDP <=> CMP. ATP + CMP <=> ADP + CDP (R00512, EC 2.7.4.14). Catalysed by UMP-CMP kinase: Dak1.
- dUDP <=> dUMP. ATP + dUMP <=> ADP + dUDP (R02098, EC 2.7.4.9). Catalysed by dTMP kinase: 113555594.
- dUMP <=> dCMP. dCMP + H2O <=> dUMP + Ammonia (R01663, EC 3.5.4.12). Catalysed by dCMP deaminase: 113547764, 113548217.
- L-Serine <=> L-Cysteine. L-Serine + Hydrogen sulfide <=> L-Cysteine + H2O (R00891, EC 4.2.1.22). Catalysed by cystathionine beta-synthase: 113555619.
- L-Serine <=> 5,10-Methylenetetrahydromethanopterin. L-Serine + 5,6,7,8-Tetrahydromethanopterin <=> 5,10-Methylenetetrahydromethanopterin + Glycine + H2O (R09099, EC 2.1.2.1). Catalysed by glycine hydroxymethyltransferase: Shmt.
- UDP-N-acetyl-alpha-D-glucosamine <=> Chitin. UDP-N-acetyl-alpha-D-glucosamine + Chitin <=> UDP + Chitin (R02335, EC 2.4.1.16). Catalysed by chitin synthase: kkv (113553811).
- Chitin <=> N-Acetyl-D-glucosamine. Chitin + H2O <=> N-Acetyl-D-glucosamine + Chitin (R01206, EC 3.2.1.14). Catalysed by chitinase: 113551109, 113551110, Cht7 (113551213), 113554654, 113554831, 113555586.
- Chitin <=> Chitobiose. Chitin + H2O <=> Chitobiose + Chitin (R02334, EC 3.2.1.14). Catalysed by chitinase: 113551109, 113551110, Cht7, 113554654, 113554831, 113555586.
- Chitobiose <=> N-Acetyl-D-glucosamine. Chitobiose + H2O <=> 2 N-Acetyl-D-glucosamine (R00022, EC 3.2.1.52). Catalysed by hexosaminidase: 113551769, 113552430, 113556664, 113557483.
- Uroporphyrinogen I <=> Coproporphyrinogen I. Uroporphyrinogen I <=> Coproporphyrinogen I + 4 CO2 (R04972, EC 4.1.1.37). Catalysed by uroporphyrinogen decarboxylase: Urod.
- Heme <=> Biliverdin. Heme + 3 [Reduced NADPH---hemoprotein reductase] + 3 Oxygen <=> Biliverdin + CO + Fe2+ + 3 [Oxidized NADPH---hemoprotein reductase] + 3 H2O (R00311, EC 1.14.14.18). Catalysed by heme oxygenase 2: Ho (113555527).
- Heme <=> Cytochrome c. Cytochrome c <=> Apocytochrome c + Heme (R02480, EC 4.4.1.17). Catalysed by cytochrome c heme-lyase: Cchl (113553470).
- Heme <=> Heme O. Heme + H2O + trans,trans-Farnesyl diphosphate <=> Heme O + Diphosphate (R07411, EC 2.5.1.141). Catalysed by heme o synthase: Cox10 (113547943).
- Heme O <=> Heme A. Heme O + H2O + 2 Acceptor <=> Heme A + 2 Reduced acceptor (R07412, EC 1.17.99.9). Catalysed by heme a synthase: 113551848.
